Path2Models BMID000000142535: Reactions with no subsystem (part 3 of 3)
Organism: Chlamydia trachomatis E/SW3
363 reactions and 149 genes.

255. MNXR61970_i, EC 2.4.1.18
   alpha-D-glucose ⇌ glycogen  (intracellular)
   Genes: MetaCyc_GJU4_924_MONOMER

256. MNXR37145_i, EC 2.4.1.1
   alpha-maltotetraose + alpha-D-glucose 1-phosphate(2-) ⇌ glycogen + phosphate  (intracellular)
   Genes: MetaCyc_GJU4_262_MONOMER

257. MNXR61973_i, EC 2.4.1.1
   limit dextrin + alpha-D-glucose 1-phosphate(2-) ⇌ glycogen + phosphate  (intracellular)
   Genes: MetaCyc_GJU4_262_MONOMER

258. MNXR22483_i, EC 2.4.1.25
   a long-linear glucan + alpha-D-glucose ⇌ a short glucan  (intracellular)
   Genes: MetaCyc_GJU4_91_MONOMER

259. MNXR62566_i, EC 2.4.1.25
   linear maltodextrin + alpha-D-glucose ⇌ linear maltodextrin + beta-maltose  (intracellular)
   Genes: MetaCyc_GJU4_91_MONOMER

260. 1,4-alpha-D-Glucan:orthophosphate alpha-D-glucosyltransferase, EC 2.4.1.1
   linear maltodextrin + phosphate ⇌ linear maltodextrin + alpha-D-glucose 1-phosphate(2-)  (intracellular)
   Genes: MetaCyc_GJU4_262_MONOMER

261. MNXR37560_i, EC 2.4.1.1
   a linear malto-oligosaccharide + phosphate ⇌ a linear malto-oligosaccharide + alpha-D-glucose 1-phosphate(2-)  (intracellular)
   Genes: MetaCyc_GJU4_262_MONOMER

262. MNXR39737_i, EC 2.4.1.1
   alpha-maltotriose + alpha-D-glucose 1-phosphate(2-) ⇌ alpha-maltotetraose + phosphate  (intracellular)
   Genes: MetaCyc_GJU4_262_MONOMER

263. MNXR39730_i, EC 2.4.1.25
   beta-D-glucose + alpha-maltotetraose ⇌ alpha-maltotriose + beta-maltose  (intracellular)
   Genes: MetaCyc_GJU4_91_MONOMER

264. MNXR39733_i
   beta-D-glucose + alpha-maltoheptaose ⇌ alpha-maltohexaose + beta-maltose  (intracellular)
   Genes: MetaCyc_GJU4_91_MONOMER

265. MNXR39720_i, EC 3.2.1.20
   H2O + alpha-maltotriose ⇌ beta-maltose + alpha-D-glucose  (intracellular)

266. MNXR61972_i, EC 2.4.1.21
   ADP + alpha-D-glucose ⇌ ADP-D-glucose + alpha-D-glucose  (intracellular)
   Genes: MetaCyc_GJU4_848_MONOMER

267. MNXR62592_i, EC 2.4.1.25
   alpha-maltotriose + glucan ⇌ D-glucopyranose + glucan  (intracellular)
   Genes: MetaCyc_GJU4_91_MONOMER

268. MNXR63884_i, EC 3.2.1.33
   H2O + limit dextrin ⇌ alpha-maltotetraose + a debranched limit dextrin  (intracellular)
   Genes: MetaCyc_GJU4_45_MONOMER

269. MNXR37839_i, EC 2.4.1.1
   alpha-D-glucose 1-phosphate(2-) ⇌ a debranched limit dextrin + phosphate  (intracellular)
   Genes: MetaCyc_GJU4_262_MONOMER

270. MNXR19762_i, EC 3.2.1.33
   beta-D-glucose + a debranched limit dextrin ⇌ a limit dextrin with short branches + H2O  (intracellular)

271. MNXR63669_i, EC 2.4.1.25
   limit dextrin ⇌ a limit dextrin with short branches  (intracellular)
   Genes: MetaCyc_GJU4_91_MONOMER

272. MNXR37629_i, EC 2.4.1.1
   a long-linear glucan + phosphate ⇌ a long-linear glucan + alpha-D-glucose 1-phosphate(2-)  (intracellular)
   Genes: MetaCyc_GJU4_262_MONOMER

273. MNXR24255_i
   beta-D-ribose ⇌ aldehydo-D-ribose  (intracellular)

274. MNXR5507_i, EC 3.2.2.-
   H2O + cytidine ⇌ aldehydo-D-ribose + cytosine  (intracellular)

275. MNXR6175_i, EC 3.2.2.3
   H2O + uridine ⇌ uracil + aldehydo-D-ribose  (intracellular)

276. MNXR24137_i, EC 3.2.2.27
   uracil + an AP(apurinic or apyrimidinic) site created by glycosylic bond cleavage ⇌ a DNA with uracil  (intracellular)
   Genes: MetaCyc_GJU4_640_MONOMER

277. MNXR61623_i, EC 2.8.3.9
   acetoacetate + butanoyl-CoA ⇌ butyrate + acetoacetyl-CoA  (intracellular)

278. MNXR24016_i
   a ThiI sulfur-carrier protein + AMP + a thiocarboxy-adenylated-[ThiS-Protein] ⇌ a [ThiI sulfur-carrier protein]-S-sulfanylcysteine + a carboxy-adenylated-[ThiS sulfur-carrier protein]  (intracellular)

279. MNXR49832_i, EC 2.8.1.7
   L-cysteine zwitterion + a [ThiI sulfur-carrier protein]-L-cysteine ⇌ a [ThiI sulfur-carrier protein]-S-sulfanylcysteine + L-alanine zwitterion  (intracellular)
   Genes: MetaCyc_GJU4_272_MONOMER or MetaCyc_GJU4_727_MONOMER or MetaCyc_GJU4_762_MONOMER

280. MNXR24160_i, EC 2.8.1.7
   L-cysteine zwitterion + an L-cysteine desulfurase ⇌ L-alanine zwitterion + an [L-cysteine desulfurase]-S-sulfanyl-L-cysteine  (intracellular)
   Genes: MetaCyc_GJU4_272_MONOMER or MetaCyc_GJU4_727_MONOMER or MetaCyc_GJU4_762_MONOMER

281. MNXR49618_i
   an L-cysteine desulfurase + S-sulfanyl-[acceptor] ⇌ an [L-cysteine desulfurase]-S-sulfanyl-L-cysteine + a sulfur acceptor  (intracellular)
   Genes: MetaCyc_GJU4_272_MONOMER or MetaCyc_GJU4_727_MONOMER or MetaCyc_GJU4_762_MONOMER

282. MNXR22265_i
   AMP + an L-cysteine desulfurase + a thiocarboxy-adenylated-[ThiS-Protein] ⇌ an [L-cysteine desulfurase]-S-sulfanyl-L-cysteine + a carboxy-adenylated-[ThiS sulfur-carrier protein]  (intracellular)

283. MNXR62633_i, EC 2.8.1.7
   H(+) + L-cysteine zwitterion + a sulfur acceptor ⇌ L-alanine zwitterion + S-sulfanyl-[acceptor]  (intracellular)
   Genes: MetaCyc_GJU4_272_MONOMER or MetaCyc_GJU4_727_MONOMER or MetaCyc_GJU4_762_MONOMER

284. MNXR48354_i, EC 5.4.99.12
   a tRNA pseudouridine38-40 ⇌ a tRNA uridine38-40  (intracellular)
   Genes: MetaCyc_GJU4_98_MONOMER or MetaCyc_GJU4_110_MONOMER or MetaCyc_GJU4_491_MONOMER

285. MNXR24324_i, EC 3.1.13.1
   AMP + RNase II substrate with no poly-A tail ⇌ RNase II poly-A substrate mRNA  (intracellular)
   Genes: MetaCyc_GJU4_366_MONOMER or MetaCyc_GJU4_419_MONOMER

286. Formyl-L-methionyl peptide amidohydrolase, EC 3.5.1.88
   H2O + formyl-L-methionyl peptide ⇌ H(+) + formate + methionyl peptide  (intracellular)
   Genes: MetaCyc_GJU4_373_MONOMER

287. GTP 7,8-8,9-dihydrolase, EC 3.5.4.16
   H2O + GTP ⇌ H(+) + formate + 7,8-dihydroneopterin 3'-triphosphate(4-)  (intracellular)
   Genes: MetaCyc_GJU4_646_MONOMER

288. MNXR61809_i, EC 3.4.24.57
   H2O + a O-sialoglycoprotein ⇌ a peptide  (intracellular)
   Genes: MetaCyc_GJU4_206_MONOMER or MetaCyc_GJU4_363_MONOMER

289. MNXR61744_i, EC 3.4.11.18
   H2O + a protein with N-terminal methionine ⇌ L-methionine zwitterion + a peptide  (intracellular)
   Genes: MetaCyc_GJU4_907_MONOMER

290. MNXR61742_i, EC 3.4.11.15, 3.4.11.20, 3.4.11.21, 3.4.11.3, 3.4.11.6, 3.4.18.1, 3.4.21.-, 3.4.21.1, 3.4.21.10, 3.4.21.100, 3.4.21.102, 3.4.21.103, 3.4.21.106, 3.4.21.107, 3.4.21.108, 3.4.21.109, 3.4.21.112, 3.4.21.117, 3.4.21.118, 3.4.21.12, 3.4.21.19, 3.4.21.2, 3.4.21.20, 3.4.21.25, 3.4.21.26, 3.4.21.3, 3.4.21.34, 3.4.21.35, 3.4.21.36, 3.4.21.37, 3.4.21.39, 3.4.21.4, 3.4.21.48, 3.4.21.49, 3.4.21.50, 3.4.21.53, 3.4.21.57, 3.4.21.59, 3.4.21.61, 3.4.21.62, 3.4.21.63, 3.4.21.64, 3.4.21.65, 3.4.21.66, 3.4.21.67, 3.4.21.70, 3.4.21.71, 3.4.21.76, 3.4.21.78, 3.4.21.79, 3.4.21.80, 3.4.21.81, 3.4.21.82, 3.4.21.90, 3.4.21.91, 3.4.21.92, 3.4.21.93, 3.4.21.94, 3.4.21.96, 3.4.21.97, 3.4.21.99, 3.4.22.1, 3.4.22.10, 3.4.22.15, 3.4.22.16, 3.4.22.2, 3.4.22.25, 3.4.22.27, 3.4.22.3, 3.4.22.30, 3.4.22.31, 3.4.22.32, 3.4.22.33, 3.4.22.34, 3.4.22.35, 3.4.22.37, 3.4.22.38, 3.4.22.39, 3.4.22.41, 3.4.22.42, 3.4.22.43, 3.4.22.44, 3.4.22.46, 3.4.22.47, 3.4.22.48, 3.4.22.50, 3.4.22.51, 3.4.22.52, 3.4.22.6, 3.4.22.67, 3.4.22.7, 3.4.22.8, 3.4.23.1, 3.4.23.12, 3.4.23.16, 3.4.23.18, 3.4.23.19, 3.4.23.2, 3.4.23.20, 3.4.23.21, 3.4.23.22, 3.4.23.23, 3.4.23.24, 3.4.23.25, 3.4.23.26, 3.4.23.28, 3.4.23.29, 3.4.23.3, 3.4.23.30, 3.4.23.31, 3.4.23.32, 3.4.23.34, 3.4.23.40, 3.4.23.41, 3.4.23.42, 3.4.23.44, 3.4.23.47, 3.4.23.49, 3.4.23.5, 3.4.24.1, 3.4.24.11, 3.4.24.12, 3.4.24.15, 3.4.24.17, 3.4.24.18, 3.4.24.20, 3.4.24.21, 3.4.24.22, 3.4.24.23, 3.4.24.24, 3.4.24.25, 3.4.24.26, 3.4.24.27, 3.4.24.28, 3.4.24.29, 3.4.24.30, 3.4.24.31, 3.4.24.33, 3.4.24.34, 3.4.24.35, 3.4.24.36, 3.4.24.37, 3.4.24.38, 3.4.24.39, 3.4.24.40, 3.4.24.41, 3.4.24.42, 3.4.24.43, 3.4.24.44, 3.4.24.45, 3.4.24.46, 3.4.24.47, 3.4.24.48, 3.4.24.49, 3.4.24.50, 3.4.24.51, 3.4.24.52, 3.4.24.53, 3.4.24.54, 3.4.24.6, 3.4.24.60, 3.4.24.61, 3.4.24.62, 3.4.24.63, 3.4.24.65, 3.4.24.66, 3.4.24.67, 3.4.24.69, 3.4.24.72, 3.4.24.73, 3.4.24.74, 3.4.24.78, 3.4.24.81, 3.4.24.83, 3.4.24.85, 3.4.25.1, 5.3.4.1
   protein polypeptide chain ⇌ a peptide  (intracellular)
   Genes: MetaCyc_GJU4_76_MONOMER or MetaCyc_GJU4_300_MONOMER or MetaCyc_GJU4_746_MONOMER or MetaCyc_GJU4_857_MONOMER or MetaCyc_GJU4_876_MONOMER or MetaCyc_GJU4_364_MONOMER or MetaCyc_GJU4_829_MONOMER

291. MNXR61741_i, EC 3.4.11.-, 3.4.11.13, 3.4.11.22, 3.4.11.23
   H2O + protein polypeptide chain ⇌ an L-amino acid + a peptide  (intracellular)
   Genes: MetaCyc_GJU4_48_MONOMER

292. MNXR36926_i, EC 3.4.13.9
   L-proline + an L-amino acid ⇌ a dipeptide with proline at carboxy terminal + H2O  (intracellular)
   Genes: MetaCyc_GJU4_605_MONOMER

293. MNXR61739_i, EC 3.4.11.1, 3.4.11.14, 3.4.11.16, 3.4.11.9, 3.4.16.5, 3.4.17.1, 3.4.17.18, 3.4.17.19
   H2O + a peptide ⇌ an L-amino acid + a peptide  (intracellular)
   Genes: MetaCyc_GJU4_48_MONOMER

294. MNXR61786_i, EC 3.4.21.89
   H2O + a peptide with a leader sequence ⇌ a leader sequence + a peptide  (intracellular)
   Genes: MetaCyc_GJU4_21_MONOMER

295. MNXR61807_i, EC 3.4.24.-, 3.4.24.55, 3.4.24.76, 3.4.24.77
   H2O + protein polypeptide chain ⇌ a peptide  (intracellular)
   Genes: MetaCyc_GJU4_76_MONOMER or MetaCyc_GJU4_857_MONOMER

296. MNXR61783_i, EC 3.4.21.83, 3.4.24.16, 3.4.24.70
   oligopeptide ⇌ a peptide  (intracellular)
   Genes: MetaCyc_GJU4_76_MONOMER or MetaCyc_GJU4_857_MONOMER

297. MNXR61806_i, EC 3.4.24.32, 3.5.1.28
   H2O + peptidoglycan ⇌ N-acetylmuramate + a peptide  (intracellular)
   Genes: MetaCyc_GJU4_282_MONOMER

298. MNXR24228_i, EC 3.5.1.28
   GlcNAc-1,6-anhMurNAc-L-Ala-γ-D-Glu-DAP-D-Ala + H2O ⇌ N-acetyl-β-D-glucosamine(anhydrous)-N-acetylmuramate + L-alanyl-gamma-D-glutamyl-meso-diaminopimelate-D-alanine  (intracellular)
   Genes: MetaCyc_GJU4_282_MONOMER

299. MNXR24194_i, EC 5.99.1.-
   a DNA segment ⇌ a DNA segment in reverse orientation  (intracellular)
   Genes: MetaCyc_GJU4_685_MONOMER or MetaCyc_GJU4_922_MONOMER

300. MNXR21182_i
   4 H2O + 2 a peptidoglycan dimer (mycobacteria) ⇌ H(+) + a peptidoglycan with D,D cross-links (mycobacteria) + 4 D-alanine zwitterion + ω, mono-trans,octa-cis-decaprenyl diphosphate  (intracellular)

301. MNXR21372_i, EC 2.4.1.-
   H(+) + ω, mono-trans,octa-cis-decaprenyl diphosphate + a peptidoglycan dimer (mycobacteria) ⇌ 2 N-acetylglucosamine--N-acetylmuramyl-(pentapeptide) pyrophosphoryl-decaprenol  (intracellular)

302. MNXR62270_i, EC 2.4.1.227
   H(+) + N-acetylglucosamine--N-acetylmuramyl-(pentapeptide) pyrophosphoryl-decaprenol + UDP ⇌ N-acetylmuramoyl-pentapeptide-diphospho-decaprenol + UDP-N-acetyl-alpha-D-glucosamine(2-)  (intracellular)
   Genes: MetaCyc_GJU4_810_MONOMER

303. MNXR62269_i, EC 2.7.8.-
   UDP-N-acetylmuramoyl-L-alanyl-D-glutamyl-6-carboxy-L-lysyl-D-alanyl-D-alanine + trans,octacis-decaprenyl phosphate ⇌ N-acetylmuramoyl-pentapeptide-diphospho-decaprenol + UMP(2-)  (intracellular)
   Genes: MetaCyc_GJU4_806_MONOMER

304. RXN-14025
   UMP(2-) + H2O ⇌ uridine + phosphate  (intracellular)
   Genes: MetaCyc_GJU4_229_MONOMER

305. MNXR37391_i, EC 2.7.8.13
   ditrans,octacis-undecaprenyl phosphate + UDP-N-acetylmuramoyl-L-alanyl-γ-D-glutamyl-L-lysyl-D-alanine ⇌ N-acetylmuramoyl-L-alanyl-γ-D-glutamyl-L-lysyl- D-alanyl-diphosphoundecaprenol + UMP(2-)  (intracellular)
   Genes: MetaCyc_GJU4_806_MONOMER

306. MNXR36198_i, EC 2.7.8.13
   UDP-N-acetylmuramoyl-L-alanyl-gamma-D-glutamyl-L-lysyl-D-alanyl-D-alanine(3-) + ditrans,octacis-undecaprenyl phosphate ⇌ undecaprenyldiphosphonato-N-acetylmuramoyl-L-alanyl-D-gamma-glutamyl-L-lysyl-D-alanyl-D-alanine + UMP(2-)  (intracellular)
   Genes: MetaCyc_GJU4_806_MONOMER

307. MNXR14429_i, EC 3.1.3.2, 3.6.1.29, 3.6.1.5
   H(+) + 2 H(+) + UMP(2-) + 2 phosphate ⇌ UTP (3-) + 2 H2O  (intracellular)

308. MNXR21181_i
   4 H2O + 2 a peptidoglycan dimer (mycobacteria) ⇌ H(+) + a peptidoglycan with L,D cross-links (mycobacteria) + 4 D-alanine zwitterion + ω, mono-trans,octa-cis-decaprenyl diphosphate  (intracellular)

309. UDP-N-acetylmuramoyl-L-alanyl-D-glutamyl-6-carboxy-L-lysyl-D-alanyl-D-alanine carboxypeptidase, EC 3.4.17.8
   D-alanine zwitterion + UDP-N-acetylmuramoyl-L-alanyl-D-glutamyl-meso-2,6-diaminoheptanedioate-D-alanine(4-) ⇌ UDP-N-acetylmuramoyl-L-alanyl-D-glutamyl-6-carboxy-L-lysyl-D-alanyl-D-alanine + H2O  (intracellular)
   Genes: MetaCyc_GJU4_582_MONOMER

310. MNXR62278_i, EC 3.4.16.4
   H(+) + a peptidoglycan with D,D cross-link (S. aureus) + 4 D-alanine zwitterion + Undecaprenyl diphosphate ⇌ 2 a peptidoglycan dimer (S. aureus) + 3 H2O  (intracellular)
   Genes: MetaCyc_GJU4_582_MONOMER

311. MNXR62348_i, EC 3.4.16.4
   a peptidoglycan dimer (meso-diaminopimelate containing) + 2 H2O ⇌ a peptidoglycan with D,D cross-links (meso-diaminopimelate containing) + 2 D-alanine zwitterion + Undecaprenyl diphosphate  (intracellular)
   Genes: MetaCyc_GJU4_582_MONOMER

312. MNXR62358_i, EC 3.4.16.4
   H(+) + a peptidoglycan with D,D cross-link (E. faecium) + 4 D-alanine zwitterion + Undecaprenyl diphosphate ⇌ 2 a peptidoglycan dimer (E. faeciums) + 3 H2O  (intracellular)
   Genes: MetaCyc_GJU4_582_MONOMER

313. MNXR19851_i, EC 3.4.16.4
   D-alanine zwitterion + a N-acetylglucosamine--N-acetylmuramyl-(tetrapeptide) pyrophosphoryl-undecaprenol ⇌ a lipid II + H2O  (intracellular)
   Genes: MetaCyc_GJU4_582_MONOMER

314. MNXR35070_i, EC 3.4.17.14
   D-alanine zwitterion + UDP-N-acetylmuramoyl-L-alanyl-γ-D-glutamyl-L-lysyl-D-alanine ⇌ UDP-N-acetylmuramoyl-L-alanyl-gamma-D-glutamyl-L-lysyl-D-alanyl-D-alanine(3-) + H2O  (intracellular)
   Genes: MetaCyc_GJU4_582_MONOMER

315. MNXR26369_i, EC 6.3.2.10
   H(+) + UDP-N-acetylmuramoyl-L-alanyl-gamma-D-glutamyl-L-lysyl-D-alanyl-D-alanine(3-) + ADP + phosphate ⇌ ATP + D-alanyl-D-alanine + UDP-N-acetylmuramoyl-L-alanyl-D-gamma-glutamyl-L-lysine(3-)  (intracellular)
   Genes: MetaCyc_GJU4_805_MONOMER

316. MNXR61525_i, EC 2.4.1.129
   undecaprenyldiphosphonato-N-acetyl-(N-acetylglucosaminyl)muramoyl-L-alanyl-gamma-D-glutamyl-L-lysyl-D-alanyl-D-alanine + peptidoglycan ⇌ peptidoglycan + Undecaprenyl diphosphate  (intracellular)

317. MNXR61699_i, EC 3.2.1.17
   H2O + peptidoglycan ⇌ N-acetyl-D-glucosamine + a peptidoglycan with cleaved N-acetyl-glucosamine  (intracellular)
   Genes: MetaCyc_GJU4_808_MONOMER

318. MNXR63920_i, EC 2.4.1.129
   H(+) + a peptidoglycan dimer (meso-diaminopimelate containing) + Undecaprenyl diphosphate ⇌ 2 N-acetylmuramoyl-L-alanyl-D-glutamyl-meso-2,6-diaminopimelyl-D-alanyl-D-alanine-diphosphoundecaprenyl-N-acetylglucosamine  (intracellular)
   Genes: MetaCyc_GJU4_284_MONOMER

319. RXN-14026
   CMP + H2O ⇌ cytidine + phosphate  (intracellular)
   Genes: MetaCyc_GJU4_229_MONOMER

320. MNXR19655_i, EC 3.1.22.4
   DNA combined with exogenous DNA to form a recombinational junction ⇌ resolution of recombinational junction formation of two intact strands  (intracellular)
   Genes: MetaCyc_GJU4_193_MONOMER

321. MNXR61689_i, EC 3.2.1.14
   H2O + chitin ⇌ chitodextrin  (intracellular)
   Genes: MetaCyc_GJU4_131_MONOMER

322. MNXR62644_i, EC 3.2.1.14
   H2O + chitodextrin ⇌ beta-D-GlcpNAc-(1->4)-beta-D-GlcpNAc-(1->4)-beta-D-GlcpNAc  (intracellular)
   Genes: MetaCyc_GJU4_131_MONOMER

323. MNXR62643_i, EC 3.2.1.14
   H2O + chitodextrin ⇌ N,N'-diacetylchitobiose  (intracellular)
   Genes: MetaCyc_GJU4_131_MONOMER

324. MNXR37580_i, EC 3.2.1.-
   H2O + chitin ⇌ N,N'-diacetylchitobiose  (intracellular)
   Genes: MetaCyc_GJU4_131_MONOMER

325. MNXR62606_i, EC 3.1.1.29
   H2O + Asn-tRNA(Asn) ⇌ 2 H(+) + L-asparagine zwitterion + tRNA(Asn)  (intracellular)
   Genes: MetaCyc_GJU4_851_MONOMER

326. MNXR61873_i, EC 3.1.1.29
   H2O + N-substituted aminoacyl-tRNA ⇌ an N-substituted amino acid + polynucleotide  (intracellular)
   Genes: MetaCyc_GJU4_851_MONOMER

327. MNXR63873_i, EC 2.7.7.-
   single-stranded DNA ⇌ a short RNA Segment  (intracellular)
   Genes: MetaCyc_GJU4_843_MONOMER

328. MNXR20038_i, EC 5.3.4.1
   a protein with correct disulfide bonds ⇌ a protein with incorrect disulfide bonds  (intracellular)
   Genes: MetaCyc_GJU4_829_MONOMER

329. Adenosine 3',5'-bisphosphate 3'-phosphohydrolase, EC 3.1.3.7
   H2O + adenosine 3',5'-bisphosphate ⇌ AMP + phosphate  (intracellular)
   Genes: MetaCyc_GJU4_823_MONOMER

330. MNXR2316_i, EC 6.3.3.2
   (6R)-5,10-methenyltetrahydrofolate + ADP + phosphate ⇌ (6S)-5-formyltetrahydrofolate(2-) + ATP  (intracellular)

331. MNXR20037_i, EC 5.3.3.14
   a cis-Δ3-decenoyl-[acp] ⇌ a trans-Δ2-decenoyl-[acp]  (intracellular)

332. MNXR9199_i, EC 5.4.99.22
   a pseudouridine2605 in 23S rRNA ⇌ a 23S rRNA uridine2605  (intracellular)
   Genes: MetaCyc_GJU4_695_MONOMER or MetaCyc_GJU4_764_MONOMER

333. MNXR9881_i, EC 3.6.1.5
   2 H2O + CTP(3-) ⇌ H(+) + 2 H(+) + CMP + 2 phosphate  (intracellular)

334. MNXR63871_i
   ADP + single-stranded DNA + phosphate ⇌ a supercoiled duplex DNA + ATP  (intracellular)
   Genes: MetaCyc_GJU4_528_MONOMER or MetaCyc_GJU4_586_MONOMER or MetaCyc_GJU4_749_MONOMER

335. MNXR20028_i, EC 4.2.99.18
   a 3'-terminal unsaturated sugar + a 5'-phosphopolynucleotide ⇌ a DNA containing abasic site  (intracellular)
   Genes: MetaCyc_GJU4_737_MONOMER

336. MNXR61838_i, EC 5.99.1.3
   ATP + double-stranded DNA ⇌ a negatively supercoiled DNA + ADP + phosphate  (intracellular)
   Genes: MetaCyc_GJU4_198_MONOMER or MetaCyc_GJU4_199_MONOMER or MetaCyc_GJU4_697_MONOMER or MetaCyc_GJU4_698_MONOMER

337. MNXR20040_i, EC 5.99.1.2
   a negatively supercoiled DNA ⇌ a relaxed DNA  (intracellular)
   Genes: MetaCyc_GJU4_678_MONOMER

338. MNXR9193_i, EC 5.4.99.28
   a tRNA pseudouridine32 ⇌ a tRNA uridine32  (intracellular)
   Genes: MetaCyc_GJU4_695_MONOMER

339. MNXR9197_i, EC 5.4.99.20
   a 23S rRNA pseudouridine2457 ⇌ a 23S rRNA uridine2457  (intracellular)
   Genes: MetaCyc_GJU4_695_MONOMER

340. MNXR21745_i, EC 5.4.99.24
   a 23S rRNA pseudouridine955/2504/2580 ⇌ a 23S rRNA uridine955/2504/2580  (intracellular)
   Genes: MetaCyc_GJU4_695_MONOMER

341. MNXR9198_i, EC 5.4.99.21
   a 23S rRNA pseudouridine2604 ⇌ a uridine2604 in 23S rRNA  (intracellular)
   Genes: MetaCyc_GJU4_695_MONOMER

342. MNXR21744_i, EC 5.4.99.23
   a 23S rRNA pseudouridine1911/1915/1917 ⇌ a 23S rRNA uridine1911/1915/1917  (intracellular)
   Genes: MetaCyc_GJU4_695_MONOMER

343. MNXR63859_i, EC 3.1.11.5
   double-stranded DNA ⇌ a 5'-phosphooligonucleotide  (intracellular)
   Genes: MetaCyc_GJU4_34_MONOMER or MetaCyc_GJU4_674_MONOMER or MetaCyc_GJU4_675_MONOMER or MetaCyc_GJU4_687_MONOMER

344. MNXR19648_i, EC 3.1.21.2
   an AP(apurinic or apyrimidinic) site created by glycosylic bond cleavage ⇌ AP site removed from DNA  (intracellular)
   Genes: MetaCyc_GJU4_658_MONOMER

345. MNXR62226_i, EC 4.1.2.25
   glycolaldehyde + 2-amino-6-(hydroxymethyl)-7,8-dihydropteridin-4-ol ⇌ 7,8-dihydromonapterin  (intracellular)
   Genes: MetaCyc_GJU4_647_MONOMER

346. MNXR20621_i, EC 1.11.1.7
   2 H2O + 2 a phenoxyl radical of a phenolic donor ⇌ a phenolic donor + hydrogen peroxide  (intracellular)
   Genes: MetaCyc_GJU4_634_MONOMER

347. MNXR49336_i, EC 5.2.1.8
   peptidylproline (ω = 180) ⇌ peptidylproline (ω = 0)  (intracellular)
   Genes: MetaCyc_GJU4_572_MONOMER

348. MNXR62026_i, EC 2.1.2.9
   (6S)-5,6,7,8-tetrahydrofolate + N-formylmethionyl-tRNA(fMet) ⇌ 10-formyltetrahydrofolate(2-) + L-methionyl-tRNA(fMet)  (intracellular)
   Genes: MetaCyc_GJU4_561_MONOMER

349. MNXR63856_i
   sn-glycerol 1-phosphate(2-) + a diacylglycerol prolipoprotein ⇌ a prolipoprotein + sn-glycerol 3-phosphate(2-)  (intracellular)
   Genes: MetaCyc_GJU4_266_MONOMER

350. RXN-13805
   hexadecanedioyl-CoA: C37H60N7O19P3S + sn-glycerol 3-phosphate(2-) ⇌ CoA + 1-C16:0-DCA-2-LPA: C19H35O9P  (intracellular)
   Genes: MetaCyc_GJU4_858_MONOMER

351. 2'-Deoxyribonucleoside diphosphate:oxidized-thioredoxin 2'-oxidoreductase, EC 1.17.4.1
   thioredoxin + ribonucleoside diphosphate ⇌ thioredoxin disulfide + H2O + 2'-deoxyribonucleoside diphosphate  (intracellular)
   Genes: MetaCyc_GJU4_880_MONOMER or MetaCyc_GJU4_881_MONOMER

352. MNXR64198_i
   thioredoxin ⇌ thioredoxin disulfide + 2 e(-)  (intracellular)

353. MNXR63926_i, EC 1.11.1.15
   thioredoxin + alkyl hydroperoxide ⇌ thioredoxin disulfide + H2O + a primary alcohol  (intracellular)
   Genes: MetaCyc_GJU4_634_MONOMER

354. MNXR61450_i, EC 1.11.1.15
   [protein]-disulfide + H2O + a primary alcohol ⇌ alkyl hydroperoxide + 2 peptidyl-cysteine  (intracellular)
   Genes: MetaCyc_GJU4_634_MONOMER

355. MNXR5040_i, EC 1.11.1.16
   thioredoxin + hydrogen peroxide ⇌ thioredoxin disulfide + 2 H2O  (intracellular)
   Genes: MetaCyc_GJU4_634_MONOMER

356. MNXR20822_i, EC 2.3.1.-
   a (R)-3-hydroxycerotoyl-[acp] ⇌ a trans-hexacos-2-enoyl-[acp] + H2O  (intracellular)

357. MNXR24544_i, EC 2.3.1.-
   a (R)-3-hydroxylignoceroyl-[acp] ⇌ a trans-tetracos-2-enoyl-[acp] + H2O  (intracellular)

358. MNXR24494_i, EC 2.3.1.-
   a (R)-3-hydroxyarachidoyl-[acp] ⇌ a trans-eicos-2-enoyl-[acp] + H2O  (intracellular)

359. BIOMASS_REACTION
   glycine + L-tyrosine zwitterion + L-aspartate(1-) + L-lysinium(1+) + L-threonine zwitterion + L-isoleucine zwitterion + L-leucine zwitterion + L-valine zwitterion + L-argininium(1+) + L-asparagine zwitterion + glutamate(1-) + L-glutamine zwitterion + L-proline + L-histidine zwitterion + L-alanine zwitterion + L-serine + L-cysteine zwitterion + L-methionine zwitterion + L-phenylalanine + L-tryptophan zwitterion + AMP + GMP(3-) + CMP + UMP(2-) + dAMP + dGMP(2-) + dCMP(2-) + dTMP + glycogen + ATP → ADP + phosphate + biomass  (biomass)

360. MNXR19827_i, EC 3.4.11.-, 3.4.11.2, 3.4.21.-
   polypeptide ⇌ 2 polypeptide  (intracellular)
   Genes: MetaCyc_GJU4_876_MONOMER

361. MNXR63367_i, EC 2.4.1.11
   a glucosylated glycogenin + UDP ⇌ a glucosylated glycogenin + UDP-D-glucose(2-)  (intracellular)
   Genes: MetaCyc_GJU4_848_MONOMER

362. Phosphoprotein phosphohydrolase, EC 3.1.3.16
   H2O + a phosphoprotein ⇌ protein polypeptide chain + phosphate  (intracellular)
   Genes: MetaCyc_GJU4_273_MONOMER

363. ATP:protein phosphotransferase, EC 2.7.1.13, 2.7.11.1, 2.7.11.10, 2.7.11.11, 2.7.11.12, 2.7.11.13, 2.7.11.17, 2.7.11.21, 2.7.11.22, 2.7.11.24, 2.7.11.25, 2.7.11.30, 2.7.11.8, 2.7.11.9, 2.7.12.1, 2.7.12.2
   ATP + protein polypeptide chain ⇌ a phosphoprotein + ADP  (intracellular)
   Genes: MetaCyc_GJU4_150_MONOMER or MetaCyc_GJU4_315_MONOMER or MetaCyc_GJU4_710_MONOMER